Glycine, serine, alanine, and threonine metabolism in Escherichia coli KTE179
Subsystem of AGORA2 Escherichia coli KTE179, a genome-scale metabolic model of Escherichia coli KTE179, version 2.01. It holds 24 reactions and 46 genes.

- 3,4-Dihydroxypyridine + O-Acetyl-L-serine <-> 3-(3,4-Dihydroxypyridin-1-yl)-L-alanine + Acetate + 2 H+ in the cytosol. O3-Acetyl-L-serine acetate-lyase (adding 3,4-dihydroxypyridin-1-yl), encoded by WP_000066003.1 or WKW_RS08540.
- L-aspartate + ATP -> 4-Phospho-L-aspartate + ADP in the cytosol. aspartate kinase, irreversible, encoded by 1169403.3.4282.peg or 1169403.3.4373.peg or 1169403.3.4868.peg.
- L-Aspartate 4-semialdehyde + NADP+ + phosphate <-> 4-Phospho-L-aspartate + H+ + NADPH in the cytosol. aspartate-semialdehyde dehydrogenase (EC 1.2.1.11), encoded by 1169403.3.3728_2.peg.
- Choline sulfate + H2O -> Choline + H+ + sulfate in the cytosol. Choline sulfate sulfohydrolase (EC 3.1.6.6), encoded by WKW_RS27525 or WKW_RS0125320.
- Choline + NAD+ -> betaine aldehyde + H+ + NADH in the cytosol. choline dehydrogenase (EC 1.1.1.-, 1.1.1.1), encoded by WKW_RS22435 or (WKW_RS17750 or WP_000234743.1 or WKW_RS03815 or WKW_RS20555 or WP_000135343.1 or WKW_RS16635 or WP_001058819.1 or WP_001468551.1 or WKW_RS01715 or WKW_RS05270 or WKW_RS22345 or WP_000645197.1).
- betaine aldehyde + H2O + NAD+ -> glycine betaine + 2 H+ + NADH in the cytosol. betaine-aldehyde dehydrogenase (EC 1.2.1.8), encoded by WKW_RS22430.
- betaine aldehyde + H2O + NADP+ -> glycine betaine + 2 H+ + NADPH in the cytosol. betaine-aldehyde dehydrogenase (EC 1.2.1.8), encoded by WKW_RS22430.
- L-homoserine + NAD+ <-> L-Aspartate 4-semialdehyde + H+ + NADH in the cytosol. homoserine dehydrogenase (NADH) (EC 1.1.1.3), encoded by 1169403.3.4282_1.peg or 1169403.3.4868_1.peg.
- L-homoserine + NADP+ <-> L-Aspartate 4-semialdehyde + H+ + NADPH in the cytosol. homoserine dehydrogenase (NADPH) (EC 1.1.1.3), encoded by 1169403.3.4282.peg or 1169403.3.4868.peg.
- ATP + L-homoserine -> ADP + H+ + O-phosphonato-L-homoserine(2-) in the cytosol. homoserine kinase (EC 2.7.1.39), encoded by 1169403.3.4869_6.peg.
- H2O + O-phosphonato-L-homoserine(2-) -> phosphate + L-threonine in the cytosol. Threonine Synthase (EC 4.2.3.1), encoded by 1169403.3.4870.peg.
- L-threonine -> Acetaldehyde + Glycine in the cytosol. Threonine aldolase, encoded by 1169403.3.937.peg.
- Glycine + H+ + Lipoylprotein -> S-Aminomethyldihydrolipoylprotein + CO2 in the cytosol. glycine-cleavage complex (EC 1.4.4.2), encoded by WKW_RS08955.
- S-Aminomethyldihydrolipoylprotein + 5,6,7,8-Tetrahydrofolate -> Dihydrolipolprotein + 5,10-Methylenetetrahydrofolate + Ammonium in the cytosol. glycine cleavage complex (EC 2.1.2.10), encoded by (WKW_RS08945 and WKW_RS08950) or (WKW_RS11310 or WP_001028626.1).
- Dihydrolipolprotein + NAD+ -> H+ + Lipoylprotein + NADH in the cytosol. glycine-cleavage complex (EC 1.8.1.4), encoded by WKW_RS23395 or (WKW_RS08950 and WKW_RS08955) or (unknown gene and WKW_RS08950 and unknown gene).
- L-serine + 5,6,7,8-Tetrahydrofolate <-> Glycine + H2O + 5,10-Methylenetetrahydrofolate in the cytosol. Glycine Hydroxymethyltransferase, Reversible (EC 2.1.2.1), encoded by 1169403.3.2711.peg.
- Acetyl-CoA + Glycine <-> L-2-amino-3-oxobutanoic acid + CoA in the cytosol. glycine C-acetyltransferase (EC 2.3.1.29), encoded by 1169403.3.3266_5.peg or 1169403.3.3947_4.peg.
- NAD+ + L-threonine -> L-2-amino-3-oxobutanoic acid + H+ + NADH in the cytosol. L-threonine dehydrogenase (EC 1.1.1.103), encoded by 1169403.3.3946.peg.
- L-threonine -> 2-Oxobutanoate + Ammonium in the cytosol. L-Threonine Deaminase (EC 4.3.1.19), encoded by 1169403.3.3416_2.peg or 1169403.3.4096_3.peg.
- H2O + H+ + O-Carbamoyl-L-serine <-> CO2 + 2 Ammonium + Pyruvate in the cytosol. O-carbamoyl-L-serine ammonia-lyase (decarboxylating; pyruvate-forming), encoded by WP_000626404.1.
- 3-Phospho-D-glycerate + NAD+ <-> 3-phosphonatooxypyruvate(3-) + H+ + NADH in the cytosol. 3-Phospho-D-glycerateNAD+ 2-oxidoreductase (EC 1.1.1.95), encoded by 1169403.3.3076.peg or 1169403.3.3759.peg.
- 3-phosphonatooxypyruvate(3-) + L-glutamate -> 2-Oxoglutarate + O-Phospho-L-serine in the cytosol. Phosphoserine Transaminase (EC 2.6.1.52), encoded by 1169403.3.981_2.peg.
- H2O + O-Phospho-L-serine -> phosphate + L-serine in the cytosol. Phosphoserine Phosphatase (L-Serine) (EC 3.1.3.3), encoded by 1169403.3.4849_4.peg.
- D-serine -> Ammonium + Pyruvate in the cytosol. d_Serine deaminase (EC 4.3.1.18), encoded by WKW_RS11860 or WP_000426389.1.